Metabolite Repair in an organism or community that the file does not name
Subsystem of SRR9206099.asm1 (Gibbons-Lab/2021_microbiome_course_data), a genome-scale metabolic model of an organism or community that the file does not name. It holds 8 reactions and 1 gene.
The model file names no subsystems; reactions are grouped by the subsystem or pathway that their identifiers have in BiGG, VMH, KEGG or MetaCyc, so a group may be only a fragment of its pathway.

1. NADH hydratase
   H2O + NADH → (R)-NADHX  (cytosol)
   Genes: k141_60_14 (can also be spontaneous)

2. NADHX epimerase
   Adenosine 5'-(3-{5-[(2S)-5-carbamoyl-2-hydroxy-3,4-dihydropyridin-1-yl]-5-deoxy-?-D-ribofuranosyl} dihydrogen diphosphate) ⇌ (R)-NADHX  (cytosol)

3. NADH hydratase
   H2O + NADH → Adenosine 5'-(3-{5-[(2S)-5-carbamoyl-2-hydroxy-3,4-dihydropyridin-1-yl]-5-deoxy-?-D-ribofuranosyl} dihydrogen diphosphate)  (cytosol)
   Genes: k141_60_14 (can also be spontaneous)

4. NADHX dehydratase
   ADP + Adenosine 5'-(3-{5-[(2S)-5-carbamoyl-2-hydroxy-3,4-dihydropyridin-1-yl]-5-deoxy-?-D-ribofuranosyl} dihydrogen diphosphate) → AMP + H+ + NADH + Phosphate  (cytosol)

5. NADPH hydratase
   H2O + NADPH → (R)-NADPHX  (cytosol)
   Genes: k141_60_14 (can also be spontaneous)

6. NADPHX epimerase
   (R)-NADPHX ⇌ (S)-NADPHX  (cytosol)

7. NADPHX dehydratase
   ADP + (S)-NADPHX → AMP + H+ + NADPH + Phosphate  (cytosol)

8. NADPH hydratase
   H2O + NADPH → (S)-NADPHX  (cytosol)
   Genes: k141_60_14 (can also be spontaneous)